Thiamine metabolism in Nitrosomonas europaea ATCC 19718
Subsystem of Nitrosomonas_0 (cgj-tang/MAMBO_MCMC_run), a genome-scale metabolic model of Nitrosomonas europaea ATCC 19718. It holds 6 reactions and 5 genes.
The model file names no subsystems; reactions are grouped by the subsystem or pathway that their identifiers have in BiGG, VMH, KEGG or MetaCyc, so a group may be only a fragment of its pathway.

1. ATP:4-amino-5-hydroxymethyl-2-methylpyrimidine 5-phosphotransferase (rxn02484_c0), EC 2.7.1.49
   ATP + Toxopyrimidine ⇌ ADP + H+ + 4-Amino-5-phosphomethyl-2-methylpyrimidine  (cytosol_0)
   Genes: fig|228410.6.peg.1603

2. ATP:4-amino-2-methyl-5-phosphomethylpyrimidine phosphotransferase (rxn03108_c0), EC 2.7.4.7
   ATP + H+ + 4-Amino-5-phosphomethyl-2-methylpyrimidine ⇌ ADP + 4-Amino-2-methyl-5-diphosphomethylpyrimidine  (cytosol_0)
   Genes: fig|228410.6.peg.1603

3. 2 methyl 4 amino 5 hydroxymethylpyrimidine diphosphate 4 methyl 5 2 phosphoethyl thiazole 2 methyl 4 aminopyridine 5 methenyltransferase (rxn02305_c0), EC 2.5.1.3
   4-Methyl-5--2-phosphoethyl-thiazole + 4-Amino-2-methyl-5-diphosphomethylpyrimidine ⇌ PPi + Thiamine phosphate  (cytosol_0)
   Genes: fig|228410.6.peg.1602

4. ATP:thiamin-phosphate phosphotransferase (rxn00438_c0), EC 2.7.4.16
   ATP + H+ + Thiamine phosphate ⇌ ADP + TPP  (cytosol_0)
   Genes: fig|228410.6.peg.2873

5. glycine oxidase (rxn07295_c0), EC 1.4.3.19
   Glycine → 3 H+ + Iminoglycine  (cytosol_0)
   Genes: fig|228410.6.peg.728

6. 1-Deoxy-D-xylulose-5-phosphate pyruvate-lyase (carboxylating) (rxn03909_c0), EC 2.2.1.7
   Pyruvate + H+ + Glyceraldehyde3-phosphate → CO2 + 1-deoxy-D-xylulose5-phosphate  (cytosol_0)
   Genes: fig|228410.6.peg.1288

Genes: fig|228410.6.peg.1602, fig|228410.6.peg.1603, fig|228410.6.peg.728, fig|228410.6.peg.1288, fig|228410.6.peg.2873